Ubiquinone synthesis in Homo sapiens
Subsystem of blankName (QuantitativeBiology/ai-hackathon-humangem), a genome-scale metabolic model of Homo sapiens. It holds 10 reactions and 3 genes.

1. 3- (4-Hydroxyphenyl-)Lactate Formation (MAR00040)
   4-hydroxyphenylpyruvate + H+ + NADH => NAD+ + 4-hydroxyphenyllactate  (mitochondria)
   Evidence: PMID 11583838, 12232327

2. 4-Hydroxycinnamate Formation (MAR01724)
   4-hydroxyphenyllactate => H2O + 4-coumarate  (mitochondria)
   Evidence: PMID 11583838, 12232327

3. P-Coumaroyl Coenzyme A Formation (MAR00135), EC 6.2.1.12
   ATP + CoA + 4-coumarate => AMP + PPi + 4-coumaroyl-CoA  (mitochondria)
   Evidence: PMID 11583838, 12232327

4. 4-Hydroxybenzoyl Coenzyme A Formation (MAR00047)
   CoA + H2O + NAD+ + 4-coumaroyl-CoA => acetyl-CoA + H+ + NADH + 4-hydroxybenzoyl-CoA  (mitochondria)
   Evidence: PMID 11583838, 12232327

5. 4-Hydroxybenzoate Formation (MAR00048)
   H2O + 4-hydroxybenzoyl-CoA => 4-hydroxybenzoate + CoA + H+  (mitochondria)
   Evidence: PMID 11583838, 12232327

6. Hydroxylation of 3-Decaprenyl-4-Hydroxybenzoate (NADH) (MAR00041)
   3-decaprenyl-4-hydroxybenzoate + H+ + NADH + O2 => 3,4-dihydroxy-5-all-trans-decaprenylbenzoate + H2O + NAD+  (mitochondria)
   Evidence: PMID 11051212

7. Ubiquinone Biosynthesis Monooxgenase Coq6 (MAR00133)
   2-methoxy-6-(all-trans-decaprenyl)phenol + O2 => H2O + 2-Decaprenyl-6-Methoxy-1,4-Benzoquinone  (mitochondria)
   Genes: COQ6
   Evidence: PMID 11051212, 1965190, 7380842

8. Ubiquinone Biosynthesis Methyltransferase Coq5 (MAR00132)
   SAM + 2-Decaprenyl-6-Methoxy-1,4-Benzoquinone => H+ + SAH + 2-Decaprenyl-6-Methoxy-3-Methyl-1,4-Benzoquinone  (mitochondria)
   Evidence: PMID 10777520, 1965190, 7380842

9. Ubiquinone Biosynthesis Coq7 (MAR00134), EC 3.1.1.1
   H+ + NADPH + O2 + 2-Decaprenyl-6-Methoxy-3-Methyl-1,4-Benzoquinone => H2O + NADP+ + 2-Decaprenyl-5-Hydroxy-6-Methoxy-3-Methyl-1,4-Benzoquinone  (mitochondria)
   Genes: COQ7
   Evidence: PMID 11051212, 1965190, 7380842

10. Methyltransferase Coq3 (MAR00131)
   SAM + 2-Decaprenyl-5-Hydroxy-6-Methoxy-3-Methyl-1,4-Benzoquinone => H+ + SAH + ubiquinone  (mitochondria)
   Genes: COQ3
   Evidence: PMID 10777520, 11051212, 1965190, 7380842

Genes: COQ3, COQ6, COQ7